galactitol degradation in an organism or community that the file does not name
Subsystem of output_orthofinder_from_HS (PaulineGHG/aucomana), a genome-scale metabolic model of an organism or community that the file does not name. It holds 4 reactions and 23 genes.

1. putative tagatose-6-phosphate kinase
   D-tagatofuranose 6-phosphate + ATP => H+ + D-tagatofuranose 1,6-bisphosphate + ADP  (cytosol)
   Genes: EC042_2327

2. D-tagatose-bisphosphate aldolase, class II, non-catalytic subunit
   D-tagatofuranose 1,6-bisphosphate => glycerone phosphate + D-glyceraldehyde 3-phosphate  (cytosol)
   Genes: (EC042_3423) or (EC042_3431)

3. PTS system, glucitol/sorbitol-specific, IIB component
   an [HPr protein]-Nπ-phospho-L-histidine [cytosol] + galactitol [extracellular] => galactitol 1-phosphate [cytosol] + an [HPr]-L-histidine [cytosol]
   Genes: (EC042_1171) or (EC042_1903) or (EC042_2638) or (EC042_0707) or (EC042_4039) or (EC042_2325) or (EC042_2400) or (EC042_1789) or (EC042_4675) or (EC042_2624) or (EC042_3432) or (EC042_3424) or (EC042_1982) or (EC042_2626) or (EC042_4718) or (EC042_2908) or (EC042_2326) or (EC042_2896) or (EC042_3906)

4. galactitol-1-phosphate 5-dehydrogenase
   galactitol 1-phosphate + NAD+ <=> keto-D-tagatose 6-phosphate + NADH + H+  (cytosol)
   Genes: EC042_2323

Genes: EC042_2323, EC042_3423, EC042_3431, EC042_2327, EC042_1171, EC042_1903, EC042_2638, EC042_0707, EC042_4039, EC042_2325, EC042_2400, EC042_1789, EC042_4675, EC042_2624, EC042_3432, EC042_3424, EC042_1982, EC042_2626, EC042_4718, EC042_2908, EC042_2326, EC042_2896, EC042_3906